NAD metabolism in Clostridiaceae nov ERR1022373
Subsystem of AGORA2 Clostridiaceae nov ERR1022373, a genome-scale metabolic model of Clostridiaceae nov ERR1022373, version 2.01. It holds 10 reactions and 8 genes.

- ATP + NAD+ => ADP + H+ + NADP+ in the cytosol. NAD Kinase (EC 2.7.1.23), encoded by ERR1022373.contigs.RAST.CDS.1875. Rhea 18632; KEGG R00104; MetaNetX MNXR101882.
- dTTP + NAD+ => dTDP + H+ + NADP+ in the cytosol. NAD kinase (dTTP) (EC 2.7.1.23), encoded by ERR1022373.contigs.RAST.CDS.1875. MetaNetX MNXR94325.
- phosphate + N-Ribosylnicotinamide <=> H+ + Nicotinamide + alpha-D-Ribose 1-phosphate in the cytosol. Purine-Nucleoside Phosphorylase (EC 2.4.2.-, 2.4.2.1), encoded by ERR1022373.contigs.RAST.CDS.72 or ERR1022373.contigs.RAST.CDS.1375. KEGG R02294; MetaNetX MNXR103048.
- H2O + Nicotinamide => Nicotinate + Ammonium in the cytosol. nicotinamidase (EC 3.5.1.19), encoded by ERR1022373.contigs.RAST.CDS.3069. MetaNetX MNXR83458.
- H+ + Nicotinate + 5-Phospho-alpha-D-ribose 1-diphosphate => Nicotinate D-ribonucleotide + Diphosphate in the cytosol. NAPRTase (EC 2.4.2.11), encoded by ERR1022373.contigs.RAST.CDS.3278. MetaNetX MNXR101910.
- ATP + H+ + Nicotinate D-ribonucleotide => Deamino-NAD+ + Diphosphate in the cytosol. Nicotinate-Nucleotide Adenylyltransferase (EC 2.7.7.1, 2.7.7.18), encoded by ERR1022373.contigs.RAST.CDS.3381. Rhea 22863; KEGG R03005; MetaNetX MNXR101978.
- ATP + Deamino-NAD+ + Ammonium => AMP + H+ + NAD+ + Diphosphate in the cytosol. NAD synthase (nh3) (EC 6.3.1.5, 6.3.5.1), encoded by ERR1022373.contigs.RAST.CDS.2621. Rhea 21191; KEGG R00189; MetaNetX MNXR101897.
- ATP + Deamino-NAD+ + L-glutamine + H2O => AMP + L-glutamate + H+ + NAD+ + Diphosphate in the cytosol. NAD Synthase (Glutamine-Hydrolysing) (EC 6.3.5.1), encoded by ERR1022373.contigs.RAST.CDS.2621. Rhea 24387; KEGG R00257; MetaNetX MNXR97678.
- 5,6-Dimethylbenzimidazole + Nicotinate D-ribonucleotide => N1-(5-Phospho-alpha-D-ribosyl)-5,6-dimethylbenzimidazole + H+ + Nicotinate in the cytosol. Nicotinate-nucleotide dimethylbenzimidazole phosphoribosyltransferase (EC 2.4.2.21), encoded by ERR1022373.contigs.RAST.CDS.3050. MetaNetX MNXR3837.
- H+ + Nicotinate + alpha-D-Ribose 1-phosphate <=> Nicotinate D-ribonucleoside + phosphate in the cytosol. nucleotide phosphatase (EC 2.4.2.1), encoded by ERR1022373.contigs.RAST.CDS.1375 or ERR1022373.contigs.RAST.CDS.72. MetaNetX MNXR3856.